# Cardiolipin Biosynthesis CL(16:0/22:5(4Z,7Z,10Z,13Z,16Z)/22:6(4Z,7Z,10Z,13Z,16Z,19Z)/18:4(6Z,9Z,12Z,15Z)) (SMP0282303)

Organism: Mus musculus
Category: Metabolite Pathway / Metabolic

## Summary
Cardiolipin (CL) is an important component of the inner mitochondrial membrane where it constitutes about 20% of the total lipid composition. It is essential for the optimal function of numerous enzymes that are involved in mitochondrial energy metabolism (Wikipedia). Cardiolipin biosynthesis occurs mainly in the mitochondria, but there also exists an alternative synthesis route for CDP-diacylglycerol that takes place in the endoplasmic reticulum. This second route may supplement this pathway. All membrane-localized enzymes are coloured dark green in the image. First, dihydroxyacetone phosphate (or glycerone phosphate) from glycolysis is used by the cytosolic enzyme glycerol-3-phosphate dehydrogenase [NAD(+)] to synthesize sn-glycerol 3-phosphate. Second, the mitochondrial outer membrane enzyme glycerol-3-phosphate acyltransferase esterifies an acyl-group to the sn-1 position of sn-glycerol 3-phosphate to form 1-acyl-sn-glycerol 3-phosphate (lysophosphatidic acid or LPA). Third, the enzyme 1-acyl-sn-glycerol-3-phosphate acyltransferase converts LPA into phosphatidic acid (PA or 1,2-diacyl-sn-glycerol 3-phosphate) by esterifying an acyl-group to the sn-2 position of the glycerol backbone. PA is then transferred to the inner mitochondrial membrane to continue cardiolipin synthesis. Fourth, magnesium-dependent phosphatidate cytidylyltransferase catalyzes the conversion of PA into CDP-diacylglycerol. Fifth, CDP-diacylglycerol--glycerol-3-phosphate 3-phosphatidyltransferase synthesizes phosphatidylglycerophosphate (PGP). Sixth, phosphatidylglycerophosphatase and protein-tyrosine phosphatase dephosphorylates PGP to form phosphatidylglycerol (PG). Last, cardiolipin synthase catalyzes the synthesis of cardiolipin by transferring a phosphatidyl group from a second CDP-diacylglycerol to PG. It requires a divalent metal cation cofactor.

## References
PMID 3027100, PMID 3755721, PMID 3015943, PMID 1721057, PMID 16682971, PMID 16141072